SRR9206366.asm1 (Gibbons-Lab/2021_microbiome_course_data): Histidine metabolism
Organism: an organism or community that the file does not name
21 reactions and 15 genes.
The model file names no subsystems; reactions are grouped by the subsystem or pathway that their identifiers have in BiGG, VMH, KEGG or MetaCyc, so a group may be only a fragment of its pathway.

1. Allantoate amidinohydrolase  reversible, EC 3.5.3.4
   Allantoate + H2O <-> (-)-Ureidoglycolate + Urea  (cytosol)

2. N-Formyl-L-glutamate amidohydrolase, EC 3.5.1.68
   N-Formyl-L-glutamate + H2O -> Formate + L-Glutamate + H+  (cytosol)

3. Histidinol-phosphate transaminase, EC 2.6.1.9
   L-Glutamate + 3-(Imidazol-4-yl)-2-oxopropyl phosphate -> 2-Oxoglutarate + L-Histidinol phosphate  (cytosol)
   Genes: k141_27_30

4. Histidinol-phosphatase, EC 3.1.3.15
   H2O + L-Histidinol phosphate -> L-Histidinol + Phosphate  (cytosol)
   Genes: k141_27_31 or k141_61_207

5. Histidinol dehydrogenase, cytosol, EC 1.1.1.23
   H2O + L-Histidinol + 2 Nicotinamide adenine dinucleotide -> 3 H+ + L-Histidine + 2 Nicotinamide adenine dinucleotide - reduced  (cytosol)
   Genes: k141_27_29

6. Histidase r, EC 4.3.1.3
   L-Histidine -> Ammonium + Urocanate  (cytosol)
   Genes: k141_54_15

7. Urocanase, EC 4.2.1.49
   H2O + Urocanate -> 4-Imidazolone-5-propanoate  (cytosol)
   Genes: k141_54_14

8. 4 Imidazolone 5 propanoate propionase
   4-Imidazolone-5-propanoate + H2O -> N-Formimino-L-glutamate  (cytosol)
   Genes: k141_54_16

9. N Formimino L glutamate formiminohydrolase
   H2O + N-Formimino-L-glutamate -> Formamide + L-Glutamate  (cytosol)

10. Imidazolonepropionase, EC 3.5.2.7
   4-Imidazolone-5-propanoate + H2O -> N-Formimidoyl-L-glutamate  (cytosol)
   Genes: k141_54_16

11. Formimidoyltransferase cyclodeaminase, EC 2.1.2.5, 4.3.1.4
   N-Formimidoyl-L-glutamate + 5,6,7,8-Tetrahydrofolate -> 5-Formiminotetrahydrofolate + L-Glutamate  (cytosol)
   Genes: k141_54_13

12. Histidinol dehydrogenase, EC 1.1.1.23
   H2O + L-Histidinol + 2 Nicotinamide adenine dinucleotide -> 3 H+ + L-Histidine + 2 Nicotinamide adenine dinucleotide - reduced  (cytosol)
   Genes: k141_27_29

13. Histidinol dehydrogenase step (Histidinal forming)
   L-Histidinol + Nicotinamide adenine dinucleotide <-> H+ + L-histidinal + Nicotinamide adenine dinucleotide - reduced  (cytosol)
   Genes: k141_27_29

14. Histidinol dehydrogenase (histidine forming)
   H2O + L-histidinal + Nicotinamide adenine dinucleotide -> 2 H+ + L-Histidine + Nicotinamide adenine dinucleotide - reduced  (cytosol)
   Genes: k141_27_29

15. Phosphoribosylpyrophosphate synthetase, EC 2.7.6.1
   ATP + Alpha-D-Ribose 5-phosphate <-> AMP + H+ + 5-Phospho-alpha-D-ribose 1-diphosphate  (cytosol)
   Genes: k141_27_234

16. ATP phosphoribosyltransferase, EC 2.4.2.17
   ATP + 5-Phospho-alpha-D-ribose 1-diphosphate -> Diphosphate + 1-(5-Phosphoribosyl)-ATP  (cytosol)
   Genes: k141_27_28

17. Phosphoribosyl-ATP pyrophosphatase, EC 3.6.1.31
   H2O + 1-(5-Phosphoribosyl)-ATP -> H+ + Diphosphate + 1-(5-Phosphoribosyl)-AMP  (cytosol)
   Genes: k141_27_29 or k141_27_35 or k141_61_163

18. Phosphoribosyl-AMP cyclohydrolase, EC 3.5.4.19
   H2O + 1-(5-Phosphoribosyl)-AMP -> 1-(5-Phosphoribosyl)-5-[(5-phosphoribosylamino)methylideneamino]imidazole-4-carboxamide  (cytosol)
   Genes: k141_27_29 or k141_27_35

19. 1-(5-phosphoribosyl)-5-[(5-phosphoribosylamino)methylideneamino)imidazole-4-carboxamide isomerase, EC 5.3.1.16
   1-(5-Phosphoribosyl)-5-[(5-phosphoribosylamino)methylideneamino]imidazole-4-carboxamide <-> 5-[(5-phospho-1-deoxyribulos-1-ylamino)methylideneamino]-1-(5-phosphoribosyl)imidazole-4-carboxamide  (cytosol)
   Genes: k141_27_33 or k141_27_34

20. Imidazole-glycerol-3-phosphate synthase, EC 2.4.2.-, 4.1.3.-
   L-Glutamine + 5-[(5-phospho-1-deoxyribulos-1-ylamino)methylideneamino]-1-(5-phosphoribosyl)imidazole-4-carboxamide -> 5-Amino-1-(5-Phospho-D-ribosyl)imidazole-4-carboxamide + D-erythro-1-(Imidazol-4-yl)glycerol 3-phosphate + L-Glutamate + H+  (cytosol)
   Genes: k141_27_32 or k141_27_34 or (k141_27_32 and k141_27_34)

21. Imidazoleglycerol-phosphate dehydratase, EC 4.2.1.19
   D-erythro-1-(Imidazol-4-yl)glycerol 3-phosphate -> H2O + 3-(Imidazol-4-yl)-2-oxopropyl phosphate  (cytosol)
   Genes: k141_27_31